Lactobacillus crispatus strain DISK12 (Tjmoutinho/Lactobacillus): Phenylalanine metabolism
Organism: Lactobacillus crispatus
3 reactions and 5 genes.
The model file names no subsystems; reactions are grouped by the subsystem or pathway that their identifiers have in BiGG, VMH, KEGG or MetaCyc, so a group may be only a fragment of its pathway.

1. acetaldehyde:NAD+ oxidoreductase (CoA-acetylating) (rxn00171_c), EC 1.2.1.10
   NAD + CoA + Acetaldehyde <=> NADH + Acetyl-CoA + H+  (cytosol)
   Genes: 47770_._138_._peg_._2220 or 47770_._138_._peg_._2835

2. L-phenylalanine carboxy-lyase (phenylethylamine-forming) (rxn00497_c), EC 4.1.1.28, 4.1.1.53
   L-Phenylalanine + H+ => CO2 + Phenethylamine  (cytosol)
   Genes: 47770_._138_._peg_._1713 or 47770_._138_._peg_._2295

3. Phenylethylalcohol:NAD+ oxidoreductase (rxn01902_c), EC 1.1.1.1, 1.1.1.90
   NAD + 2-phenylethanol <=> NADH + H+ + alpha-Tolualdehyde  (cytosol)
   Genes: 47770_._138_._peg_._2624